Generic genome-scale metabolic model of Homo sapiens (QuantitativeBiology/ai-hackathon-humangem): Fructose and mannose metabolism
Organism: Homo sapiens
23 reactions and 27 genes.

1. ATP:D-glyceraldehyde 3-phosphotransferase, EC 2.7.1.28
   ATP + glyceraldehyde => ADP + D-glyceraldehyde 3-phosphate + H+  (cytosol)
   Evidence: PMID 12125098

2. Aldehyde Reductase, EC 1.1.1.21
   D-glucitol + NAD+ <=> glucose + H+ + NADH  (cytosol)
   Evidence: PMID 9537432

3. D-Glucitol:NADP+ 1-oxidoreductase, EC 1.1.1.21
   D-glucitol + NADP+ <=> glucose + H+ + NADPH  (cytosol)
   Genes: AKR1B1

4. D-Glucitol:NAD+ 2-oxidoreductase, EC 1.1.1.14
   D-glucitol + NAD+ <=> fructose + H+ + NADH  (cytosol)
   Genes: SORD

5. ATP:D-fructose 1-phosphotransferase, EC 2.7.1.3
   ATP + fructose => ADP + fructose-1-phosphate + H+  (cytosol)
   Genes: KHK
   Evidence: PMID 2996495, 7833921

6. D-fructose 1-phosphate D-glyceraldehyde-3-phosphate-lyase, EC 4.1.2.13
   DHAP + glyceraldehyde <=> fructose-1-phosphate  (cytosol)
   Genes: ALDOC or ALDOB or ALDOA
   Evidence: PMID 5114731, 5655259, 6054986

7. fructose phosphorylation, EC 2.7.1.-
   ATP + fructose => ADP + fructose-3-phosphate + H+  (cytosol)
   Genes: FN3K or FGGY

8. ATP:D-fructose 6-phosphotransferase, EC 2.7.1.1
   ATP + fructose => ADP + fructose-6-phosphate + H+  (cytosol)
   Genes: HKDC1 or HK1 or HK2 or HK3
   Evidence: PMID 16906315, 7061426, 7150652, 8717435

9. 6-phosphofructo-2-kinase (fructose-6-phosphate), EC 2.7.1.105
   ATP + fructose-6-phosphate => ADP + fructose-2,6-bisphosphate + H+  (cytosol)
   Genes: PFKFB4 or PFKFB2 or PFKFB1 or PFKFB3
   Evidence: PMID 7506254, 7688733

10. beta-D-fructose-2,6-bisphosphate 2-phosphohydrolase, EC 3.1.3.46, 3.1.3.11
   fructose-2,6-bisphosphate + H2O => fructose-6-phosphate + Pi  (cytosol)
   Genes: TIGAR or PFKFB4 or PFKFB2 or PFKFB1 or PFKFB3
   Evidence: PMID 11245921, 12379646, 15170386, 15581487, 16316985, 2837207

11. D-mannose-6-phosphate aldose-ketose-isomerase, EC 5.3.1.8
   fructose-6-phosphate <=> mannose-6-phosphate  (cytosol)
   Genes: MPI
   Evidence: PMID 10571009, 12231825, 15033941, 2085314, 7702210, 8381960

12. D-mannose 6-phosphate 1,6-phosphomutase, EC 5.4.2.8
   mannose-6-phosphate => mannose-1-phosphate  (cytosol)
   Genes: PMM1 or PMM2
   Evidence: PMID 10593562, 12889654, 15361947

13. FAM20B glycosaminoglycan xylosylkinase (mannose-1-phosphate), EC 2.7.1.-
   ATP + mannose-1-phosphate => ADP + D-mannose-1,6-bisphosphate + H+  (cytosol)
   Genes: FAM20B
   Evidence: PMID 10085245

14. GDP:D-mannose-1-phosphate guanylyltransferase, EC 2.7.7.22, 2.7.7.13
   GDP + H+ + mannose-1-phosphate => GDP-mannose + Pi  (cytosol)
   Genes: GMPPA and GMPPB
   Evidence: PMID 13876695

15. GDP-alpha-D-mannose 4,6-hydro-lyase (GDP-4-dehydro-alpha-D-rhamnose-forming), EC 4.2.1.47
   GDP-mannose => GDP-4-dehydro-6-deoxy-D-mannose + H2O  (cytosol)
   Genes: GMDS
   Evidence: PMID 9893952

16. GDP-L-fucose:NADP+ 4-oxidoreductase (3,5-epimerizing), EC 1.1.1.271
   GDP-4-dehydro-6-deoxy-D-mannose + H+ + NADH => GDP-L-fucose + NAD+  (cytosol)
   Genes: GFUS
   Evidence: PMID 10410995, 2428310, 9603974

17. GDP-L-fucose:NADP+ 4-oxidoreductase (3,5-epimerizing), EC 1.1.1.271
   GDP-4-dehydro-6-deoxy-D-mannose + H+ + NADPH => GDP-L-fucose + NADP+  (cytosol)
   Genes: GFUS

18. GTP:alpha-D-mannose-1-phosphate guanylyltransferase, EC 2.7.7.13
   GTP + H+ + mannose-1-phosphate => GDP-mannose + PPi  (cytosol)
   Genes: GMPPA and GMPPB
   Evidence: PMID 10025667, 8549746, 9451026

19. FAM20B glycosaminoglycan xylosylkinase (D-glucitol), EC 2.7.1.-
   ATP + D-glucitol => ADP + H+ + sorbitol-3-phosphate  (cytosol)
   Genes: FAM20B
   Evidence: PMID 2211634

20. ATP:6-deoxy-L-galactose 1-phosphotransferase, EC 2.7.1.52
   6-deoxy-L-galactose + ATP <=> ADP + H+ + L-fucose-1-phosphate  (cytosol)
   Genes: FCSK
   Evidence: PMID 12056818, 12413479

21. GTP:beta-L-fucose-1-phosphate guanylyltransferase, EC 2.7.7.30
   GTP + H+ + L-fucose-1-phosphate => GDP-L-fucose + PPi  (cytosol)
   Genes: FPGT
   Evidence: PMID 5646162, 6251080

22. L-fucose aldose-ketose-isomerase, EC 5.3.1.25
   6-deoxy-L-galactose => L-fuculose  (cytosol)
   Evidence: PMID 457669, 5050937

23. ATP:D-mannose 6-phosphotransferase, EC 2.7.1.1
   ATP + mannose => ADP + H+ + mannose-6-phosphate  (cytosol)
   Genes: HKDC1 or HK1 or HK2 or HK3
   Evidence: PMID 16906315, 7061426, 7150652, 8717435

Genes: PFKFB4, PFKFB2, PFKFB1, PFKFB3, KHK, SORD, AKR1B1, FAM20B, FN3K, FGGY, HKDC1, HK1, HK2, HK3, ALDOC, ALDOB, ALDOA, MPI, PMM1, PMM2, GMPPA, GMPPB, GMDS, GFUS, FPGT, FCSK, TIGAR